AGORA 1.03 Clostridium botulinum A str. ATCC 19397: Sulfur metabolism
Organism: Clostridium botulinum A str. ATCC 19397
3 reactions and 10 genes.

1. Thioredoxin reductase (EC 1.8.1.9) (TRDRr)
   H+ + NADPH + Oxidized thioredoxin <-> NADP+ + Reduced thioredoxin  (cytosol)
   Genes: g.1488.peg.2361 or g.1488.peg.335 or g.1488.peg.945

2. Thiosulfate thiol sulfurtransferase (TSULST)
   2 Reduced glutathione + thiosulfate(2-) <-> Oxidized glutathione + Hydrogen sulfide + Sulfite  (cytosol)
   Genes: g.1488.peg.2438 or g.1488.peg.2991 or g.1488.peg.360 or g.1488.peg.1745

3. sulfite reductase (NADPH2) (SULRi)
   5 H+ + 3 NADPH + Sulfite -> 3 H2O + Hydrogen sulfide + 3 NADP+  (cytosol)
   Genes: 441770.4.peg.911 and 441770.4.peg.912 and 441770.4.peg.913